One subsystem of Path2Models BMID000000140605, a genome-scale metabolic model of Legionella pneumophila (strain Paris): 9 reactions and 13 genes.
The model assigns no subsystems; reactions are grouped by the KEGG pathway of their KEGG reaction, so a group may be only a fragment of its pathway. Arrows are two-way because the pipeline did not curate directions.

- H2O + crotonoyl-CoA(4-) ⇌ (S)-3-hydroxybutanoyl-CoA(4-) in the intracellular. (S)-3-Hydroxybutanoyl-CoA hydro-lyase (EC 4.2.1.-, 4.2.1.116, 4.2.1.17, 4.2.1.55), encoded by lpp1554 or lpp0932. KEGG R03026.
- H(+) + NADH(2-) + acetoacetyl-CoA(4-) ⇌ (S)-3-hydroxybutanoyl-CoA(4-) + NAD(+) in the intracellular. (S)-3-Hydroxybutanoyl-CoA:NAD+ oxidoreductase (EC 1.1.1.157, 1.1.1.211, 1.1.1.35), encoded by lpp1306 or lpp1554 or lpp1923. KEGG R01975.
- H2O + NAD(+) + 4-trimethylammoniobutanal ⇌ 2 H(+) + NADH(2-) + 4-(trimethylammonio)butanoate in the intracellular. 4-Trimethylammoniobutanal:NAD+ 1-oxidoreductase (EC 1.2.1.3, 1.2.1.47), encoded by lpp1305. KEGG R03283.
- H(+) + NADH(2-) + crotonoyl-CoA(4-) ⇌ butanoyl-CoA + NAD(+) in the intracellular. Butanoyl-CoA:(acceptor) 2,3-oxidoreductase (EC 1.3.1.44, 1.3.8.1, 1.3.99.2), encoded by lpp0931 or lpp1691. KEGG R01171.
- CoA + acetoacetyl-CoA(4-) ⇌ 2 acetyl-CoA(4-) in the intracellular. Acetyl-CoA:acetyl-CoA C-acetyltransferase (EC 2.3.1.16, 2.3.1.9), encoded by lpp1555 or lpp1788. KEGG R00238.
- a 2-oxocarboxylate + D-lysinium(1+) ⇌ a D-amino acid + 6-amino-2-oxohexanoic acid zwitterion in the intracellular. D-Lysine:2-oxocarboxylate aminotransferase (EC 2.6.1.21), encoded by lpp1467. KEGG R02851.
- 2 H(+) + 2-oxoadipate(2-) + Enzyme N6-(lipoyl)lysine ⇌ CO(2) + [Dihydrolipoyllysine-residue succinyltransferase] S-glutaryldihydrolipoyllysine in the intracellular. 2-Oxoadipate:lipoamde 2-oxidoreductase(decarboxylating and acceptor-succinylating) (EC 1.2.4.2), encoded by lpp0597. KEGG R01940.
- dihydrolipoylprotein + glutaryl-CoA(5-) ⇌ CoA + [Dihydrolipoyllysine-residue succinyltransferase] S-glutaryldihydrolipoyllysine in the intracellular. Glutaryl-CoA:dihydrolipoamide S-succinyltransferase (EC 2.3.1.61), encoded by lpp0598. KEGG R02571.
- CO(2) + crotonoyl-CoA(4-) + a reduced electron-transfer flavoprotein ⇌ Electron-transferring flavoprotein + glutaryl-CoA(5-) in the intracellular. Glutaryl-CoA:(acceptor) 2,3-oxidoreductase (decarboxylating) (EC 1.3.8.6, 1.3.99.7), encoded by lpp2632. KEGG R02488.

Genes: lpp1306, lpp1554, lpp1923, lpp0932, lpp1555, lpp1788, lpp1467, lpp0597, lpp2632, lpp1305, lpp0598, lpp0931, lpp1691

Subsystem: Lysine degradation